# Cardiolipin Biosynthesis CL(i-12:0/a-25:0/i-22:0/a-25:0)[rac] (SMP0372259)

Organism: Homo sapiens
Category: Metabolite Pathway / Metabolic

## Summary
Cardiolipin (CL) is an important component of the inner mitochondrial membrane where it constitutes about 20% of the total lipid composition. It is essential for the optimal function of numerous enzymes that are involved in mitochondrial energy metabolism (Wikipedia). Cardiolipin biosynthesis occurs mainly in the mitochondria, but there also exists an alternative synthesis route for CDP-diacylglycerol that takes place in the endoplasmic reticulum. This second route may supplement this pathway. All membrane-localized enzymes are coloured dark green in the image. First, dihydroxyacetone phosphate (or glycerone phosphate) from glycolysis is used by the cytosolic enzyme glycerol-3-phosphate dehydrogenase [NAD(+)] to synthesize sn-glycerol 3-phosphate. Second, the mitochondrial outer membrane enzyme glycerol-3-phosphate acyltransferase esterifies an acyl-group to the sn-1 position of sn-glycerol 3-phosphate to form 1-acyl-sn-glycerol 3-phosphate (lysophosphatidic acid or LPA). Third, the enzyme 1-acyl-sn-glycerol-3-phosphate acyltransferase converts LPA into phosphatidic acid (PA or 1,2-diacyl-sn-glycerol 3-phosphate) by esterifying an acyl-group to the sn-2 position of the glycerol backbone. PA is then transferred to the inner mitochondrial membrane to continue cardiolipin synthesis. Fourth, magnesium-dependent phosphatidate cytidylyltransferase catalyzes the conversion of PA into CDP-diacylglycerol. Fifth, CDP-diacylglycerol--glycerol-3-phosphate 3-phosphatidyltransferase synthesizes phosphatidylglycerophosphate (PGP). Sixth, phosphatidylglycerophosphatase and protein-tyrosine phosphatase dephosphorylates PGP to form phosphatidylglycerol (PG). Last, cardiolipin synthase catalyzes the synthesis of cardiolipin by transferring a phosphatidyl group from a second CDP-diacylglycerol to PG. It requires a divalent metal cation cofactor.

## Reactions among these elements
1. Dihydroxyacetone phosphate + NADH => Glycerol 3-phosphate + NAD; catalyst: Glycerol-3-phosphate dehydrogenase [NAD(+)], cytoplasmic (GPD1)
2. Isododecanoyl-CoA + Glycerol 3-phosphate => Coenzyme A + LysoPA(i-12:0/0:0); catalyst: Glycerol-3-phosphate acyltransferase (GPAM)
3. LysoPA(i-12:0/0:0) + Anteisopentacosanoyl-CoA => PA(i-12:0/a-25:0) + Coenzyme A; catalyst: 1-Acyl-sn-glycerol-3-phosphate acyltransferase epsilon (AGPAT5)
4. Cytidine triphosphate + PA(i-12:0/a-25:0) => Pyrophosphate + CDP-DG(i-12:0/a-25:0); catalyst: Phosphatidate cytidylyltransferase 2 (CDS2)
5. CDP-DG(i-12:0/a-25:0) + Glycerol 3-phosphate => PGP(i-12:0/a-25:0) + Cytidine monophosphate; catalyst: CDP-diacylglycerol--glycerol-3-phosphate 3-phosphatidyltransferase, mitochondrial (PGS1)

## Proteins
Glycerol-3-phosphate dehydrogenase [NAD(+)], cytoplasmic (GPD1, P21695); 1-Acyl-sn-glycerol-3-phosphate acyltransferase epsilon (AGPAT5, Q9NUQ2); Phosphatidate cytidylyltransferase 2 (CDS2, O95674); CDP-diacylglycerol--glycerol-3-phosphate 3-phosphatidyltransferase, mitochondrial (PGS1, Q32NB8); Phosphatidylglycerophosphatase and protein-tyrosine phosphatase 1 (PTPMT1, Q8WUK0); Cardiolipin synthase (CRLS1, Q9UJA2); Glycerol-3-phosphate acyltransferase

## Genes in the diagram
GPAM

## Metabolites
Anteisopentacosanoyl-CoA; CDP-DG(i-12:0/a-25:0); CDP-DG(i-22:0/a-25:0); Coenzyme A; Cytidine monophosphate; Cytidine triphosphate; Dihydroxyacetone phosphate; Glycerol 3-phosphate; Hydrogen Ion; Isododecanoyl-CoA; LysoPA(i-12:0/0:0); NAD; NADH; PA(i-12:0/a-25:0); PG(16:0/16:0); PGP(i-12:0/a-25:0); Phosphate; Pyrophosphate; Water

## References
PMID 16678169, PMID 21173190, PMID 22409430, PMID 16460752, PMID 24549054, PMID 7772607, PMID 14702039, PMID 17974005